A KEGG organism pathway
Organism: Acidovorax carolinensis NA3 (Prokaryotes > Bacteria > Betaproteobacteria > Acidovorax)
Genes are placed on KEGG's reference pathway by orthology. The organism may not use every step.

Reactions
- Methylphosphonate => alpha-D-Ribose 1-methylphosphonate 5-triphosphate. ATP + Methylphosphonate <=> alpha-D-Ribose 1-methylphosphonate 5-triphosphate + Adenine (R10185, EC 2.7.8.37). Catalysed by alpha-D-ribose 1-methylphosphonate 5-triphosphate synthase subunit PhnL: CBP34_01980; alpha-D-ribose 1-methylphosphonate 5-triphosphate synthase subunit PhnI: CBP34_01960; alpha-D-ribose 1-methylphosphonate 5-triphosphate synthase subunit PhnH: CBP34_01955; alpha-D-ribose 1-methylphosphonate 5-triphosphate synthase subunit PhnG: CBP34_01950.
- alpha-D-Ribose 1-methylphosphonate 5-triphosphate => alpha-D-Ribose 1-methylphosphonate 5-phosphate. alpha-D-Ribose 1-methylphosphonate 5-triphosphate + H2O <=> alpha-D-Ribose 1-methylphosphonate 5-phosphate + Diphosphate (R10186, EC 3.6.1.63). Catalysed by alpha-D-ribose 1-methylphosphonate 5-triphosphate diphosphatase: CBP34_01985.
- alpha-D-Ribose 1-methylphosphonate 5-phosphate => Methane + alpha-D-Ribose 1,2-cyclic phosphate 5-phosphate. alpha-D-Ribose 1-methylphosphonate 5-phosphate + S-Adenosyl-L-methionine + Reduced acceptor <=> alpha-D-Ribose 1,2-cyclic phosphate 5-phosphate + Methane + L-Methionine + 5'-Deoxyadenosine + Acceptor (R10204, EC 4.7.1.1). Catalysed by alpha-D-ribose 1-methylphosphonate 5-phosphate C-P lyase: CBP34_01965.

The pathway described above: Phosphonate and phosphinate metabolism - Acidovorax carolinensis NA3
KEGG pathway acin00440
Class: Metabolism > Metabolism of other amino acids
